One subsystem of iAH991 (opencobra/cobratoolbox), a genome-scale metabolic model of Bacteroides thetaiotaomicron VPI-5482: 13 reactions and 12 genes.

1. biotin-[acetyl-CoA-carboxylase] ligase, EC 6.2.1.11, 6.3.4.10, 6.3.4.11
   H+ + ATP(4-) + Biotin → Diphosphate + Biotinyl-5'-AMP  (cytosol)
   Genes: BT_2238

2. holocarboxylase synthestase (biotin protein ligase)
   Biotinyl-5'-AMP + Apocarboxylase (Lys residue) → H+ + AMP + Holocarboxylase (biotin covalent bound to Lys residue of apoC)  (cytosol)
   Genes: BT_1450 or BT_1917

3. Malonyl-CoA methyltransferase BioC
   Malonyl-CoA + S-Adenosyl-L-methionine → S-Adenosyl-L-homocysteine + Malonyl-CoA methyl ester  (cytosol)
   Genes: BT_1445

4. Malonyl-CoA condensation catalyzed by FabH
   H+ + Malonyl-[acyl-carrier protein] + Malonyl-CoA methyl ester → CoA + 3-ketoglutaryl-ACP methyl ester + CO2  (cytosol)
   Genes: BT_0122 or BT_3834

5. 3-ketoacyl-ACP-reductase (FabG)
   H+ + NADPH + 3-ketoglutaryl-ACP methyl ester → NADP+ + 3-hydroxyglutaryl-ACP methyl ester  (cytosol)
   Genes: BT_0409

6. 3-hydroxyacyl-ACP-dehydratase (FabZ)
   3-hydroxyglutaryl-ACP methyl ester → H2O + Enoylglutaryl-ACP methyl ester  (cytosol)
   Genes: BT_4206

7. Enoyl-ACP-reductase (FabI)
   H+ + NADPH + Enoylglutaryl-ACP methyl ester → NADP+ + Glutaryl-ACP methyl ester  (cytosol)
   Genes: BT_4188

8. Glutaryl-ACP condensation catalyzed by FabB or FabF
   H+ + Malonyl-[acyl-carrier protein] + Glutaryl-ACP methyl ester → acyl carrier protein + 3-ketopimeloyl-ACP methyl ester + CO2  (cytosol)
   Genes: BT_3358

9. 3-ketoacyl-ACP-reductase (FabG)
   H+ + NADPH + 3-ketopimeloyl-ACP methyl ester → NADP+ + 3-hydroxypimeloyl-ACP methyl ester  (cytosol)
   Genes: BT_0409

10. 3-hydroxyacyl-ACP-dehydratase (FabZ)
   3-hydroxypimeloyl-ACP methyl ester → H2O + Enoylpimeloyl-ACP methyl ester  (cytosol)
   Genes: BT_4206

11. Enoyl-ACP-reductase (FabI)
   H+ + NADPH + Enoylpimeloyl-ACP methyl ester → NADP+ + Pimeloyl-ACP methyl ester  (cytosol)
   Genes: BT_4188

12. Cleavage of ester from pimeloyl-ACP methyl ester (BioH)
   H2O + Pimeloyl-ACP methyl ester → H+ + Pimeloyl-ACP + Methanol  (cytosol)

13. 8-amino-7-oxononanoate synthase (pimeloyl-ACP), EC 2.3.1.47
   H+ + L-Alanine + Pimeloyl-ACP ⇌ acyl carrier protein + CO2 + 8-Amino-7-oxononanoate  (cytosol)
   Genes: BT_0870 or BT_1443

Subsystem: Biotin Metabolism